Galactose metabolism - Bartonella quintana Toulouse
KEGG pathway bqu00052
Organism: Bartonella quintana Toulouse (Prokaryotes > Bacteria > Alphaproteobacteria > Bartonella)
Projected from a reference pathway through KEGG orthologs, so not all of it need apply to this organism.
Class: Metabolism > Carbohydrate metabolism

Reactions
- D-Glucose 1-phosphate <=> UDP-glucose. UTP + D-Glucose 1-phosphate <=> Diphosphate + UDP-glucose (R00289, EC 2.7.7.9). Catalysed by UTP--glucose-1-phosphate uridylyltransferase: galU (BQ01640).
- D-Glucose 1-phosphate <=> alpha-D-Glucose 6-phosphate (R00959, EC 5.4.2.2). Catalysed by phosphoglucomutase: pgm (BQ10790).
